A KEGG organism pathway
Organism: Wolbachia endosymbiont of Drosophila melanogaster (Prokaryotes > Bacteria > Alphaproteobacteria > Wolbachia)
Projected from a reference pathway through KEGG orthologs, so not all of it need apply to this organism.

Reactions:
  Pantetheine 4'-phosphate <=> Dephospho-CoA. ATP + Pantetheine 4'-phosphate <=> Diphosphate + Dephospho-CoA (R03035, EC 2.7.7.3). Catalysed by pantetheine-phosphate adenylyltransferase: coaD (WD_0524).
  Dephospho-CoA => CoA. ATP + Dephospho-CoA <=> ADP + CoA (R00130, EC 2.7.1.24). Catalysed by dephospho-CoA kinase: WD_0185.
  CoA + Apo-[acyl-carrier protein] => Acyl-carrier protein + Adenosine 3',5'-bisphosphate. CoA + Apo-[acyl-carrier protein] <=> Adenosine 3',5'-bisphosphate + Acyl-carrier protein (R01625, EC 2.7.8.7). Catalysed by holo-[acyl-carrier protein] synthase: acpS (WD_0814).

This pathway is Pantothenate and CoA biosynthesis - Wolbachia endosymbiont of Drosophila melanogaster.
KEGG pathway wol00770
Class: Metabolism > Metabolism of cofactors and vitamins
